Model Exported from COBRA Toolbox (emilpaulitz/PCM): Shikimate Pathway
Organism: Arabidopsis thaliana
17 reactions and 10 genes.

1. 5-O-(1-Carboxyvinyl)-3-phosphoshikimate phosphate-lyase (chorismate-forming), EC 4.2.3.5
   5-Enolpyruvyl-shikimate-3-phosphate + 15.1079 prot_P57720 => Orthophosphate + Chorismate  (chloroplast)
   Genes: EMB1144

2. Phosphoenolpyruvate:D-erythrose-4-phosphate C-(1-carboxyvinyl)transferase (phosphate hydrolysing, 2-carboxy-2-oxoethyl-forming), EC 2.5.1.54
   H2O, water + Phosphoenolpyruvate + Erythrose 4-phosphate + 0.132803 prot_Q9SK84 => Orthophosphate + 3-Deoxy-D-arabino-heptulosonate-7-phosphate  (chloroplast)
   Genes: AT1G22410

3. Phosphoenolpyruvate:D-erythrose-4-phosphate C-(1-carboxyvinyl)transferase (phosphate hydrolysing, 2-carboxy-2-oxoethyl-forming) (reversible), EC 2.5.1.54
   Orthophosphate + 3-Deoxy-D-arabino-heptulosonate-7-phosphate + 0.132803 prot_Q9SK84 => H2O, water + Phosphoenolpyruvate + Erythrose 4-phosphate  (chloroplast)
   Genes: AT1G22410

4. Phosphoenolpyruvate:D-erythrose-4-phosphate C-(1-carboxyvinyl)transferase (phosphate hydrolysing, 2-carboxy-2-oxoethyl-forming), EC 2.5.1.54
   H2O, water + Phosphoenolpyruvate + Erythrose 4-phosphate + 0.127844 prot_Q00218 => Orthophosphate + 3-Deoxy-D-arabino-heptulosonate-7-phosphate  (chloroplast)
   Genes: DHS2

5. Phosphoenolpyruvate:D-erythrose-4-phosphate C-(1-carboxyvinyl)transferase (phosphate hydrolysing, 2-carboxy-2-oxoethyl-forming) (reversible), EC 2.5.1.54
   Orthophosphate + 3-Deoxy-D-arabino-heptulosonate-7-phosphate + 0.127844 prot_Q00218 => H2O, water + Phosphoenolpyruvate + Erythrose 4-phosphate  (chloroplast)
   Genes: DHS2

6. Phosphoenolpyruvate:D-erythrose-4-phosphate C-(1-carboxyvinyl)transferase (phosphate hydrolysing, 2-carboxy-2-oxoethyl-forming), EC 2.5.1.54
   H2O, water + Phosphoenolpyruvate + Erythrose 4-phosphate + 0.13201 prot_P29976 => Orthophosphate + 3-Deoxy-D-arabino-heptulosonate-7-phosphate  (chloroplast)
   Genes: DHS1

7. Phosphoenolpyruvate:D-erythrose-4-phosphate C-(1-carboxyvinyl)transferase (phosphate hydrolysing, 2-carboxy-2-oxoethyl-forming) (reversible), EC 2.5.1.54
   Orthophosphate + 3-Deoxy-D-arabino-heptulosonate-7-phosphate + 0.13201 prot_P29976 => H2O, water + Phosphoenolpyruvate + Erythrose 4-phosphate  (chloroplast)
   Genes: DHS1

8. 3-dehydroquinate hydro-lyase (reversible), EC 4.2.1.10
   H2O, water + 3-Dehydroshikimate + 0.058957 prot_Q9SQT8 => 3-Dehydroquinate  (chloroplast)
   Genes: MEE32

9. 3-dehydroquinate hydro-lyase, EC 4.2.1.10
   3-Dehydroquinate + 0.058957 prot_Q9SQT8 => H2O, water + 3-Dehydroshikimate  (chloroplast)
   Genes: MEE32

10. shikimate:NADP+ 3-oxidoreductase, EC 1.1.1.25, 1.1.1.282
   Nicotinamide adenine dinucleotide phosphate - reduced + H+, proton + 3-Dehydroshikimate + 0.0555522 prot_Q9SQT8 => Nicotinamide adenine dinucleotide phosphate + Shikimate  (chloroplast)
   Genes: MEE32

11. SA kinase, EC 2.7.1.71
   Adenosine 5-triphosphate + Shikimate + 0.157324 prot_Q9SJ05 => Adenosine 5-diphosphate + H+, proton + Shikimate 3-phosphate  (chloroplast)
   Genes: SK1

12. phosphoenolpyruvate:3-phosphoshikimate 5-O-(1-carboxyvinyl)-transferase, EC 2.5.1.19
   Phosphoenolpyruvate + Shikimate 3-phosphate + 0.145575 prot_F4I035 => Orthophosphate + 5-Enolpyruvyl-shikimate-3-phosphate  (chloroplast)
   Genes: AT1G48860

13. phosphoenolpyruvate:3-phosphoshikimate 5-O-(1-carboxyvinyl)-transferase (reversible), EC 2.5.1.19
   Orthophosphate + 5-Enolpyruvyl-shikimate-3-phosphate + 0.145575 prot_F4I035 => Phosphoenolpyruvate + Shikimate 3-phosphate  (chloroplast)
   Genes: AT1G48860

14. phosphoenolpyruvate:3-phosphoshikimate 5-O-(1-carboxyvinyl)-transferase, EC 2.5.1.19
   Phosphoenolpyruvate + Shikimate 3-phosphate + 0.154817 prot_P05466 => Orthophosphate + 5-Enolpyruvyl-shikimate-3-phosphate  (chloroplast)
   Genes: AT2G45300

15. phosphoenolpyruvate:3-phosphoshikimate 5-O-(1-carboxyvinyl)-transferase (reversible), EC 2.5.1.19
   Orthophosphate + 5-Enolpyruvyl-shikimate-3-phosphate + 0.154817 prot_P05466 => Phosphoenolpyruvate + Shikimate 3-phosphate  (chloroplast)
   Genes: AT2G45300

16. SA kinase, EC 2.7.1.71
   Adenosine 5-triphosphate + Shikimate + 0.156375 prot_Q8GY88 => Adenosine 5-diphosphate + H+, proton + Shikimate 3-phosphate  (chloroplast)
   Genes: SK2

17. 2-Dehydro-3-deoxy-D-arabino-heptonate 7-phosphate phosphate-lyase (cyclyzing), EC 4.2.3.4
   3-Deoxy-D-arabino-heptulosonate-7-phosphate + 0.000534044 prot_Q8VYV7 => Orthophosphate + 3-Dehydroquinate  (chloroplast)
   Genes: AT5G66120

Genes: EMB1144, AT1G22410, DHS2, DHS1, MEE32, AT5G66120, AT1G48860, AT2G45300, SK1, SK2